Valine, leucine and isoleucine biosynthesis in Mobiluncus curtisii ATCC 43063
Subsystem of 548479.6 (emmamglass/ProbioticsAndWomensHealth), a genome-scale metabolic model of Mobiluncus curtisii ATCC 43063. It holds 17 reactions and 10 genes.
The model file names no subsystems; reactions are grouped by the subsystem or pathway that their identifiers have in BiGG, VMH, KEGG or MetaCyc, so a group may be only a fragment of its pathway.
Identifiers like mcu:HMPREF0573_11480 are KEGG genes, often of other species, which seem to stand in for this genome's matching genes.

1. (R)-2,3-Dihydroxy-3-methylbutanoate:NADP+ oxidoreductase, EC 1.1.1.86
   NADP + 2,3-Dihydroxy-isovalerate <=> NADPH + H+ + 2-Oxo-3-hydroxyisovalerate  (cytosol)
   Genes: mcu:HMPREF0573_11480

2. (S)-2-Acetolactate methylmutase, EC 1.1.1.86, 5.4.99.3
   (2S)-2-hydroxy-2-methyl-3-oxobutanoate <=> 2-Oxo-3-hydroxyisovalerate  (cytosol)
   Genes: mcu:HMPREF0573_11480

3. (R)-2,3-Dihydroxy-3-methylpentanoate:NADP+ oxidoreductase, EC 1.1.1.86
   2,3-Dihydroxy-3-methylvalerate + NADP <=> NADPH + H+ + (R)-3-Hydroxy-3-methyl-2-oxopentanoate  (cytosol)
   Genes: mcu:HMPREF0573_11480

4. (S)-2-Aceto-2-hydroxybutanoate:NADP+ oxidoreductase (isomerizing), EC 1.1.1.86, 5.4.99.3
   2-Aceto-2-hydroxybutanoate <=> (R)-3-Hydroxy-3-methyl-2-oxopentanoate  (cytosol)
   Genes: mcu:HMPREF0573_11480

5. Isopropylmalate Isomerase, EC 4.2.1.33
   3-Isopropylmalate <=> 2-Isopropylmaleate + H2O  (cytosol)
   Genes: mcu:HMPREF0573_11190 or mcu:HMPREF0573_11189

6. Isopropylmalate Isomerase, EC 4.2.1.33
   2-Isopropylmalate <=> H2O + 2-Isopropylmaleate  (cytosol)
   Genes: mcu:HMPREF0573_11190 or mcu:HMPREF0573_11189

7. (R)-2-Methylmalate Hydro-Lyase, EC 4.2.1.35
   D-Citramalate <=> H2O + Citraconate  (cytosol)
   Genes: mcu:HMPREF0573_11190 or mcu:HMPREF0573_11189

8. 2-methylmaleate hydratase
   Citraconate + H2O <=> D-erythro-3-Methylmalate  (cytosol)
   Genes: mcu:HMPREF0573_11190 or mcu:HMPREF0573_11189

9. (2R,3S)-3-methylmalate:NAD+ oxidoreductase, EC 1.1.1.85
   NAD + D-erythro-3-Methylmalate => NADH + CO2 + 2-Oxobutyrate  (cytosol)
   Genes: mcu:HMPREF0573_11482

10. Acetolactate Synthase, EC 2.2.1.6
   Pyruvate + H+ + 2-Oxobutyrate <=> CO2 + 2-Aceto-2-hydroxybutanoate  (cytosol)
   Genes: mcu:HMPREF0573_11479 or mcu:HMPREF0573_11478

11. (S)-2-acetolactate pyruvate-lyase (carboxylating), EC 2.2.1.6, 4.1.3.18
   2 Pyruvate + H+ => CO2 + (2S)-2-hydroxy-2-methyl-3-oxobutanoate  (cytosol)
   Genes: mcu:HMPREF0573_11479 or mcu:HMPREF0573_11478

12. (R)-2,3-Dihydroxy-3-methylbutanoate:NADP+ oxidoreductase (isomerizing), EC 1.1.1.86
   (2S)-2-hydroxy-2-methyl-3-oxobutanoate + NADPH + H+ <=> (2R)-2,3-dihydroxy-3-methylbutanoate + NADP  (cytosol)
   Genes: mcu:HMPREF0573_11480

13. (R)-2,3-Dihydroxy-3-methylbutanoate hydro-lyase, EC 4.2.1.9
   (2R)-2,3-dihydroxy-3-methylbutanoate => H2O + 3-Methyl-2-oxobutanoate  (cytosol)
   Genes: mcu:HMPREF0573_11178

14. Valine--Pyruvate Aminotransferase, EC 2.6.1.66
   Pyruvate + L-Valine <=> L-Alanine + 3-Methyl-2-oxobutanoate  (cytosol)
   Genes: bsca:BBSC_1058

15. 2-Isopropylmalate Synthase, EC 2.3.3.13, 4.1.3.12
   H2O + Acetyl-CoA + 3-Methyl-2-oxobutanoate => CoA + H+ + 2-Isopropylmalate  (cytosol)
   Genes: mcu:HMPREF0573_11487 or mcu:HMPREF0573_11491

16. (2R,3S)-3-isopropylmalate:NAD+ oxidoreductase, EC 1.1.1.85
   NAD + 3-Isopropylmalate <=> 2-isopropyl-3-oxosuccinate + NADH + H+  (cytosol)
   Genes: mcu:HMPREF0573_11482

17. Dihydroxy-Acid Dehydratase, EC 4.2.1.9
   2,3-Dihydroxy-3-methylvalerate => H2O + 3MOP  (cytosol)
   Genes: mcu:HMPREF0573_11178

Genes: mcu:HMPREF0573_11480, mcu:HMPREF0573_11190, mcu:HMPREF0573_11189, mcu:HMPREF0573_11479, mcu:HMPREF0573_11478, mcu:HMPREF0573_11482, mcu:HMPREF0573_11178, bsca:BBSC_1058, mcu:HMPREF0573_11487, mcu:HMPREF0573_11491